tetrahydrofolate biosynthesis II in an organism or community that the file does not name
Subsystem of ecoli_k12-draft (kshitijtandon/fisabio-gapseq-workshop), a genome-scale metabolic model of an organism or community that the file does not name. It holds 4 reactions and 2 genes.

reaction | equation | compartment | EC | gene rule | PMID
10-Formyltetrahydrofolate:L-glutamate ligase (ADP-forming) | ATP + L-Glutamate + 10-Formyltetrahydrofolate -> Phosphate + H+ + ADP + 10-Formyl-THF-L-glutamate | cytosol | 6.3.2.12 | NP_416818.1 | -
2-amino-4-hydroxy-6-hydroxymethyl-7,8-dihydropteridine:4-aminobenzoate 2-amino-4-hydroxydihydropteridine-6-methenyltransferase | ABEE + 6-hydroxymethyl dihydropterin -> H2O + Dihydropteroate | cytosol | 2.5.1.15 | NP_417644.4 | -
7,8-dihydropteroate:L-glutamate ligase (ADP-forming) | ATP + L-Glutamate + Dihydropteroate -> Phosphate + H+ + ADP + Dihydrofolate | cytosol | 6.3.2.12 | NP_416818.1 | -
2-amino-4-hydroxy-6-hydroxymethyl-7,8-dihydropteridine-diphosphate:4-aminobenzoate 2-amino-4-hydroxydihydropteridine-6-methenyltransferase | ABEE + 2-Amino-4-hydroxy-6-hydroxymethyl-7-8-dihydropteridinediphosphate -> PPi + H+ + Dihydropteroate | cytosol | 2.5.1.15 | NP_417644.4 | -

Genes: NP_416818.1, NP_417644.4